Citric acid cycle in Enterococcus faecalis FA2 2
Subsystem of AGORA2 Enterococcus faecalis FA2 2, a genome-scale metabolic model of Enterococcus faecalis FA2 2, version 2.01. It holds 4 reactions and 6 genes.

1. Citrate Lyase (CITL), EC 4.1.3.6
   Citrate => Acetate + Oxaloacetate  (cytosol)
   Genes: UCI_RS03580 or UCI_RS03575 or UCI_RS03585

2. Malate Dehydrogenase (MDH), EC 1.1.1.299, 1.1.1.37
   L-malate + NAD+ <=> H+ + NADH + Oxaloacetate  (cytosol)
   Genes: 1158622.3.262_38.peg or 1158622.3.879_38.peg

3. fumarate reductase (FRD7), EC 1.3.99.1
   Fumarate + Ubiquinol-8 => Ubiquinone-8 + Succinate  (cytosol)

4. succinate dehydrogenase (SUCD1), EC 1.3.5.2
   FAD + Succinate <=> FADH2 + Fumarate  (cytosol)
   Genes: UCI_RS16230

Genes: UCI_RS03580, UCI_RS03575, UCI_RS03585, 1158622.3.262_38.peg, 1158622.3.879_38.peg, UCI_RS16230